Vitamins and Cofactor Biosynthesis in Oligella urethralis DSM 7531
Subsystem of EMBL GEMs Oligella urethralis DSM 7531, a genome-scale metabolic model of Oligella urethralis DSM 7531. It holds 6 reactions and 4 genes.
The model file names no subsystems; reactions are grouped by the subsystem or pathway that their identifiers have in BiGG, VMH, KEGG or MetaCyc, so a group may be only a fragment of its pathway.

reaction | equation | compartment | EC | gene rule | PMID
ACPS: Acyl Carrier Protein Synthase | CoA + H2O -> 2 H+ + Pantetheine 4'-phosphate + Adenosine 3',5'-bisphosphate | cytosol | 3.6.1.- | DYH35_RS04625 | -
HMPK2: Hydroxymethylpyrimidine kinase (CTP) | 4-Amino-5-hydroxymethyl-2-methylpyrimidine + CTP -> 4-Amino-2-methyl-5-phosphomethylpyrimidine + CDP + H+ | cytosol | - | thiE | -
HMPK3: Hydroxymethylpyrimidine kinase (UTP) | 4-Amino-5-hydroxymethyl-2-methylpyrimidine + UTP -> 4-Amino-2-methyl-5-phosphomethylpyrimidine + H+ + UDP | cytosol | - | thiE | -
HMPK4: Hydroxymethylpyrimidine kinase (GTP) | 4-Amino-5-hydroxymethyl-2-methylpyrimidine + GTP -> 4-Amino-2-methyl-5-phosphomethylpyrimidine + GDP + H+ | cytosol | - | thiE | -
MECDPDH4: 2C-methyl-D-erythritol 2,4 cyclodiphosphate dehydratase | 2-C-methyl-D-erythritol 2,4-cyclodiphosphate + H+ + Ferredoxin (reduced form 4:2) -> 1-hydroxy-2-methyl-2-(E)-butenyl 4-diphosphate + H2O + Ferredoxin (oxidized form 4:2) | cytosol | - | ispG | -
PPNCL: Phosphopantothenate-cysteine ligase | D-4'-Phosphopantothenate + CTP + L-Cysteine -> N-((R)-4-Phosphopantothenoyl)-L-cysteine + CDP + H+ + Phosphate | cytosol | 6.3.2.5 | coaBC | -

Genes: DYH35_RS04625, thiE, ispG, coaBC